Exchange and demand reactions in Coprococcus catus (metagenomic species pangenome msp_0986)
Subsystem of Gut microbiome atlas model msp_0986, a genome-scale metabolic model of Coprococcus catus (metagenomic species pangenome msp_0986). It holds 135 reactions.

Boundary reactions, boundary, both ways: Cl-; Cu2+; Mg; Ca2+; H2O; H2; Fe2+; fe3; L-Alanine; L-Arginine; L-Asparagine; L-Aspartate; L-Cysteine; L-Glutamate; L-Glutamine; L-Histidine; L-Isoleucine; L-Leucine; L-Lysine; L-Methionine; L-Phenylalanine; L-Threonine; L-Tryptophan; L-Tyrosine; L-Valine; Glycine; L-Proline; Mn2+; Co2+; Folate; H+; Zn2+; L-Serine.
Boundary reactions, boundary, enters the system: Sulfate; Phosphate; D-Glucose; Adenosine; AMP; Deoxyadenosine; Heme; HYXN; Inosine; LACT; L-Arabinose; Maltose; Niacin; Pyridoxal; Riboflavin; Thyminose; Uracil; Uridine; PAN; D-Fructose; beta D-Galactose; Starch.
Boundary reactions, boundary, closed by default: NH3; O2; Amylotriose; BIOT; Cytidine; Cytosine; D-Alanine; Deoxyguanosine; Deoxyinosine; Deoxyuridine; D-Ribose; D-Serine; Glycerol; GSH; Guanine; Homocysteine; L-Inositol; Ornithine; PPi; XAN; 5'-Deoxyadenosine; Calomide; Cbl; Citrate; Cys-Gly; Glycolaldehyde; Maltohexaose; Methanol; N-Acetyl-D-glucosamine; PM; Putrescine; Salicin; Sorbitol; Spermidine; Sucrose; Taurine; Thiamin; TRHL; Ursin; Oxidized glutathione; Adenine; Nicotinamide; D-Glutamate; Siroheme; Menaquinone 7; 2-Demethylmenaquinone 8; Menaquinone 8; Ubiquinone-8; ABEE; Neu5Ac; indol; Nicotinamide ribonucleotide; 1,2-Diacyl-sn-glycerol dioctadecanoyl; D-Mannose; Oxalate; D-Mannitol; L-Fucose; Melibiose; Amylose; Melitose; H2O2; Sulfite; N2.
Boundary reactions, boundary, leaves the system: Biomass; Butyrate; D-Lactate; Ethanol; Formate; L-Lactate; Propionate; CO2; Acetate; Succinate; H2S; Acetaldehyde; Choline; Acetoacetate; Formaldehyde; Fumarate; Isovaleric acid.